iSlop (maureencarey/paradigm): Methionine Metabolism
Organism: an organism or community that the file does not name
3 reactions.
The model file names no subsystems; reactions are grouped by the subsystem or pathway that their identifiers have in BiGG, VMH, KEGG or MetaCyc, so a group may be only a fragment of its pathway.

1. Methionine adenosyltransferase (METAT), EC 2.5.1.6
   ATP + H2O + L-Methionine → S-Adenosyl-L-methionine + Phosphate + Diphosphate  (cytoplasm)
   Rhea 21082, 21083; KEGG R00177; MetaNetX MNXR101407

2. Diphthine synthase (DIPS), EC 2.1.1.98
   S-Adenosyl-L-methionine + 2 3 Carboxy 3 aminopropyl L histidine → S-Adenosyl-L-homocysteine + 2 3 Carboxy 3 methylammonio propyl L histidine + H+  (cytoplasm)
   Rhea 20145, 20148; MetaNetX MNXR126037

3. Methionine adenosyltransferase, mitochondria (MATmc), EC 2.5.1.6
   ATP + H2O + L-Methionine → S-Adenosyl-L-methionine + H+ + Phosphate + Diphosphate  (cytoplasm)
   Rhea 21082, 21083; KEGG R00177; MetaNetX MNXR101407